Path2Models BMID000000140576: Dioxin degradation
Organism: Salmonella typhimurium (strain ATCC 68169 / UK-1)
3 reactions and 5 genes.
The model assigns no subsystems; reactions are grouped by the KEGG pathway of their KEGG reaction, so a group may be only a fragment of its pathway. Arrows are two-way because the pipeline did not curate directions.

1. acetaldehyde:NAD+ oxidoreductase (CoA-acetylating), EC 1.2.1.10
   H(+) + NADH(2-) + acetyl-CoA(4-) <-> CoA + acetaldehyde + NAD(+)  (intracellular)
   Genes: STMUK_1722 or STMUK_2495 or MetaCyc_GH9O_1491_MONOMER

2. salicylate,NADH:oxygen oxidoreductase (1-hydroxylating, decarboxylating), EC 1.14.13.1
   2 H(+) + NADH(2-) + salicylate + dioxygen <-> CO(2) + catechol + H2O + NAD(+)  (intracellular)
   Genes: MetaCyc_GH9O_839_MONOMER

3. 4-Oxalocrotonate carboxy-lyase, EC 4.1.1.77
   H(+) + (3E)-2-oxohex-3-enedioate <-> CO(2) + 2-Hydroxy-2,4-pentadienoate  (intracellular)
   Genes: MetaCyc_GH9O_2444_MONOMER